Ubiquinone and other terpenoid-quinone biosynthesis in Secundilactobacillus silagei JCM 19001
Subsystem of Lactobacillus silagei JCM 19001 strain IWT126 (Tjmoutinho/Lactobacillus), a genome-scale metabolic model of Secundilactobacillus silagei JCM 19001. It holds 7 reactions and 9 genes.
The model file names no subsystems; reactions are grouped by the subsystem or pathway that their identifiers have in BiGG, VMH, KEGG or MetaCyc, so a group may be only a fragment of its pathway.

reaction | equation | compartment | EC | gene rule | PMID
rxn00527_c: L-Tyrosine:2-oxoglutarate aminotransferase | 2-Oxoglutarate + L-Tyrosine <-> L-Glutamate + p-hydroxyphenylpyruvate | cytosol | 2.6.1.1, 2.6.1.5, 2.6.1.57 | (1302250_._4_._peg_._1539 or 1302250_._4_._peg_._2084 or 1302250_._4_._peg_._212 or 1302250_._4_._peg_._2135 or 1302250_._4_._peg_._2299 or 1302250_._4_._peg_._235 or 1302250_._4_._peg_._550) or 1302250_._4_._peg_._1 or 1302250_._4_._peg_._2384 | -
rxn03397_c | S-Adenosyl-L-methionine + 2-Octaprenyl-6-methoxy-1,4-benzoquinone -> S-Adenosyl-homocysteine + H+ + 2-Octaprenyl-3-methyl-6-methoxy-1,4-benzoquinone | cytosol | 2.1.1.201 | - | -
rxn04139_c: 2-Octaprenyl-3-methyl-6-methoxy-1,4-benzoquinone ,NADPH2:oxygen oxidoreductase | NADPH + O2 + H+ + 2-Octaprenyl-3-methyl-6-methoxy-1,4-benzoquinone -> H2O + NADP + 2-Octaprenyl-3-methyl-5-hydroxy-6-methoxy-1,4-benzoquinone | cytosol | 1.14.13.- | - | -
rxn11946_c: 3-demethylubiquinone-9 3-o-methyltransferase | S-Adenosyl-L-methionine + 2-Octaprenyl-3-methyl-5-hydroxy-6-methoxy-1,4-benzoquinone -> S-Adenosyl-homocysteine + H+ + Ubiquinone-8 | cytosol | 2.1.1.64 | - | -
rxn03395_c: S-adenosyl-L-methionine:3-(all-trans-octaprenyl)benzene-1,2-diol 2-O-methyltransferase | S-Adenosyl-L-methionine + 2-Octaprenyl-6-hydroxyphenol -> S-Adenosyl-homocysteine + H+ + 2-Octaprenyl-6-methoxyphenol | cytosol | 2.1.1.222 | - | -
rxn03893_c: all-trans-octaprenyl-diphosphate:4-hydroxybenzoate 3-octaprenyltransferase | 4-Hydroxybenzoate + Farnesylfarnesylgeraniol -> PPi + H+ + 3-Octaprenyl-4-hydroxybenzoate | cytosol | 2.5.1.-, 2.5.1.39 | - | -
rxn03393_c: 3-octaprenyl-4-hydroxybenzoate carboxy-lyase | H+ + 3-Octaprenyl-4-hydroxybenzoate -> CO2 + 2-Octaprenylphenol | cytosol | 4.1.1.- | - | -

Genes: 1302250_._4_._peg_._1539, 1302250_._4_._peg_._2084, 1302250_._4_._peg_._212, 1302250_._4_._peg_._2135, 1302250_._4_._peg_._2299, 1302250_._4_._peg_._235, 1302250_._4_._peg_._550, 1302250_._4_._peg_._1, 1302250_._4_._peg_._2384